Cardiolipin Biosynthesis CL(16:0/18:1(11Z)/18:1(9Z)/20:1(11Z)) (PW012611)

Organism: Saccharomyces cerevisiae S288C
Source: YMDB

Reactions of these enzymes among the pathway's metabolites
1. PA(16:0/18:1(11Z)) + Hydrogen Ion + Cytidine triphosphate => Pyrophosphate + CDP-DG(16:0/18:1(11Z)); enzyme: Phosphatidate cytidylyltransferase (CDS1), Phosphatidate cytidylyltransferase, mitochondrial (TAM41)
2. CDP-DG(16:0/18:1(11Z)) + Glycerol 3-phosphate => PGP(16:0/18:1(11Z)) + Hydrogen Ion + Cytidine monophosphate; enzyme: CDP-diacylglycerol--glycerol-3-phosphate 3-phosphatidyltransferase (PGS1)
3. PGP(16:0/18:1(11Z)) + Water => Phosphate + PG(16:0/18:1(11Z)); enzyme: Phosphatidylglycerophosphatase GEP4, mitochondrial (GEP4)
4. PG(16:0/18:1(11Z)) + CDP-DG(18:1(9Z)/20:1(11Z)) => Cytidine monophosphate + Hydrogen Ion + CL(16:0/18:1(11Z)/18:1(9Z)/20:1(11Z)); enzyme: Cardiolipin synthase (CRD1)
5. CL(16:0/18:1(11Z)/18:1(9Z)/20:1(11Z)) => 1-MLCL(0:0/16:0/16:0/16:0); enzyme: Cld1p (N1P9W4)
6. 2-MLCL(16:0/16:0/16:0/0:0) => CL(16:0/18:1(11Z)/18:1(9Z)/20:1(11Z)); enzyme: Taz1p (N1NWI7)

Proteins
Probable 1-acyl-sn-glycerol-3-phosphate acyltransferase (SLC1, YDL052C, P33333); Glycerol-3-phosphate O-acyltransferase 1 (GPT1, YBL011W, P32784); Glycerol-3-phosphate O-acyltransferase 2 (GPT2, YKR067W, P36148); Lysophospholipid acyltransferase (ALE1, YOR175C, Q08548); CDP-diacylglycerol--glycerol-3-phosphate 3-phosphatidyltransferase (PGS1, YCL004W, P25578); Phosphatidate cytidylyltransferase (CDS1, YBR029C, P38221); Cardiolipin synthase (CRD1, YDL142C, Q07560); Lipase 5 (TGL5, YOR081C, Q12043); Lipase 4 (TGL4, YKR089C, P36165); Phosphatidylglycerophosphatase GEP4, mitochondrial (GEP4, YHR100C, P38812); Taz1p (N1NWI7); Cld1p (N1P9W4); Mitochondrial distribution and morphology protein 35 (MDM35, YKL053C-A, O60200); Mitochondrial distribution and morphology protein 10 (MDM10, YAL010C, P18409); Maintenance of mitochondrial morphology protein 1 (MMM1, YLL006W, P41800); Mitochondrial distribution and morphology protein 34 (MDM34, YGL219C, P53083); Phosphatidate cytidylyltransferase, mitochondrial (TAM41, YGR046W, P53230); Protein UPS1, mitochondrial (UPS1, YLR193C, Q05776); Lysophosphatidic acid:oleoyl-CoA acyltransferase 1 (LOA1, YPR139C, Q06508); Mitochondrial distribution and morphology protein 12 (MDM12, YOL009C, Q92328)

Metabolites
Coenzyme A; Glycerol 3-phosphate; Pyrophosphate; LPA(16:0/0:0); Cytidine triphosphate; Palmityl-CoA; Dihydroxyacetone phosphate; Cytidine monophosphate; NADPH; NADP; hexadec-2-enoyl-CoA; palmitoyl-CoA; hydron; water; phosphate; PA(16:0/16:1(9Z)); CL(16:0/18:1(11Z)/18:1(9Z)/20:1(11Z)); 1-MLCL(0:0/16:0/16:0/16:0); 2-MLCL(16:0/16:0/16:0/0:0); CDP-DG(16:0/18:1(11Z)); CDP-DG(18:1(9Z)/20:1(11Z)); PA(16:0/18:1(11Z)); PGP(16:0/18:1(11Z)); PG(16:0/18:1(11Z)); Glycerone phosphate